Cardiolipin Biosynthesis CL(14:0(3-OH)/10:0(3-OH)/14:0(3-OH)/10:0(3-OH)) (SMP0670855)

Organism: Escherichia coli (strain B / REL606)
Category: Metabolite Pathway / Metabolic
Propagated by homology from SMP0631238

Summary
Phospholipids are membrane components in E. coli. The major phospholipids of E. coli are phosphatidylethanolamine, phosphatidylglycerol, and cardiolipin. All phospholipids contain sn-glycerol-3-phosphate esterified with fatty acids at the sn-1 and sn-2 positions. The reaction starts from a glycerone phosphate (dihydroxyacetone phosphate) produced in glycolysis. The glycerone phosphate is transformed into an sn-glycerol 3-phosphate (glycerol 3 phosphate) by NADPH-driven glycerol-3-phosphate dehydrogenase. sn-Glycerol 3-phosphate is transformed to a 1-acyl-sn-glycerol 3-phosphate (lysophosphatidic acid). This can be achieved by an sn-glycerol-3-phosphate acyltransferase that interacts either with a long-chain acyl-CoA or with an acyl-[acp]. The 1-acyl-sn-glycerol 3-phosphate is transformed into a 1,2-diacyl-sn-glycerol 3-phosphate (phosphatidic acid) through a 1-acylglycerol-3-phosphate O-acyltransferase. This compound is then converted into a CPD-diacylglycerol through a CTP phosphatidate cytididyltransferase. CPD-diacylglycerol can be transformed either into an L-1-phosphatidylserine or an L-1-phosphatidylglycerol-phosphate through a phosphatidylserine synthase or a phosphatidylglycerophosphate synthase, respectively. The L-1-phosphatidylserine transforms into L-1-phosphatidylethanolamine through a phosphatidylserine decarboxylase. On the other hand, L-1-phosphatidylglycerol-phosphate gets transformed into an L-1-phosphatidyl-glycerol through a phosphatidylglycerophosphatase. These 2 products combine to produce a cardiolipin and an ethanolamine. The L-1 phosphatidyl-glycerol can also interact with cardiolipin synthase resulting in a glycerol and a cardiolipin.